One subsystem of Lactobacillus kunkeei strain LAfl (Tjmoutinho/Lactobacillus), a genome-scale metabolic model of Apilactobacillus kunkeei: 8 reactions and 7 genes.
The model file names no subsystems; reactions are grouped by the subsystem or pathway that their identifiers have in BiGG, VMH, KEGG or MetaCyc, so a group may be only a fragment of its pathway.

1. Nicotinamide amidohydrolase, EC 3.5.1.19, 3.5.1.4
   H2O + Nicotinamide => NH3 + Niacin  (cytosol)
   Genes: 148814_._19_._peg_._448

2. Nicotinate D-ribonucleotide:diphosphate phosphoribosyltransferase, EC 2.4.2.11
   PPi + Nicotinate ribonucleotide <=> PRPP + Niacin  (cytosol)
   Genes: 148814_._19_._peg_._329

3. Nicotinate-nucleotide:pyrophosphate phosphoribosyltransferase (carboxylating), EC 2.4.2.19
   H+ + PRPP + Quinolinate => CO2 + PPi + Nicotinate ribonucleotide  (cytosol)
   Genes: 148814_._19_._peg_._1009

4. ATP:nicotinamide-nucleotide adenylyltransferase, EC 2.7.7.1, 2.7.7.18
   ATP + Nicotinate ribonucleotide <=> PPi + Deamido-NAD  (cytosol)
   Genes: 148814_._19_._peg_._599 or 148814_._19_._peg_._599

5. deamido-NAD+:ammonia ligase (AMP-forming), EC 6.3.1.5, 6.3.5.1
   ATP + NH3 + Deamido-NAD => NAD + PPi + AMP + 2 H+  (cytosol)
   Genes: 148814_._19_._peg_._330

6. ATP:N-ribosylnicotinamide 5'-phosphotransferase, EC 2.7.1.22
   ATP + N-Ribosylnicotinamide <=> ADP + H+ + Nicotinamide ribonucleotide  (cytosol)
   Genes: 148814_._19_._peg_._793

7. ATP:nicotinamide-nucleotide adenylyltransferase, EC 2.7.7.1, 2.7.7.18
   ATP + Nicotinamide ribonucleotide <=> NAD + PPi  (cytosol)
   Genes: 148814_._19_._peg_._599

8. ATP:NAD+ 2'-phosphotransferase, EC 2.7.1.23
   ATP + NAD <=> NADP + ADP + H+  (cytosol)
   Genes: 148814_._19_._peg_._955

Subsystem: Nicotinate and nicotinamide metabolism